Fructose and mannose metabolism in Lachnospiraceae bacterium sp. 5_1_63FAA
Subsystem of AGORA 1.03 Lachnospiraceae bacterium sp. 5_1_63FAA, a genome-scale metabolic model of Lachnospiraceae bacterium sp. 5_1_63FAA. It holds 6 reactions and 23 genes.

- D-Fructose 1-phosphate ⇌ Dihydroxyacetone phosphate + D-Glyceraldehyde in the cytosol. D-Fructose 1-Phosphate D-Glyceraldehyde-3-Phosphate-Lyase (EC 4.1.2.13), encoded by 658089.3.peg.1008 or 658089.3.peg.1307 or 658089.3.peg.1360 or 658089.3.peg.1385 or 658089.3.peg.1963 or 658089.3.peg.2156 or 658089.3.peg.491 or 658089.3.peg.515.
- ATP + D-Fructose → ADP + D-Fructose 6-phosphate + proton in the cytosol. Hexokinase (D-Fructose:ATP) (EC 2.7.1.1, 2.7.1.4), encoded by 658089.3.peg.1152.
- D-Mannitol 1-phosphate + Nicotinamide adenine dinucleotide ⇌ D-Fructose 6-phosphate + proton + Nicotinamide adenine dinucleotide - reduced in the cytosol. mannitol-1-phosphate 5-dehydrogenase (EC 1.1.1.17), encoded by 658089.3.peg.1049 or (658089.3.peg.1986 and 658089.3.peg.710) or (658089.3.peg.429 and 658089.3.peg.430) or 658089.3.peg.485.
- D-Mannose 6-phosphate ⇌ D-Fructose 6-phosphate in the cytosol. Mannose-6-Phosphate Isomerase (EC 5.3.1.8), encoded by 658089.3.peg.882.
- Nicotinamide adenine dinucleotide + D-Sorbitol 6-phosphate ⇌ D-Fructose 6-phosphate + proton + Nicotinamide adenine dinucleotide - reduced in the cytosol. sorbitol-6-phosphate dehydrogenase (EC 1.1.1.140), encoded by 658089.3.peg.2954 or (658089.3.peg.427 and 658089.3.peg.93).
- Nicotinamide adenine dinucleotide phosphate - reduced + L-Sorbose 1-phosphate ⇌ Nicotinamide adenine dinucleotide phosphate + D-Sorbitol 6-phosphate in the cytosol. L-sorbose 1-phosphate reductase, encoded by 658089.3.peg.1361 or 658089.3.peg.2137 or (658089.3.peg.2876 and 658089.3.peg.2957).

Genes: 658089.3.peg.1008, 658089.3.peg.1307, 658089.3.peg.1360, 658089.3.peg.1385, 658089.3.peg.1963, 658089.3.peg.2156, 658089.3.peg.491, 658089.3.peg.515, 658089.3.peg.1152, 658089.3.peg.1049, 658089.3.peg.1986, 658089.3.peg.710, 658089.3.peg.429, 658089.3.peg.430, 658089.3.peg.485, 658089.3.peg.882, 658089.3.peg.2954, 658089.3.peg.427, 658089.3.peg.93, 658089.3.peg.1361, 658089.3.peg.2137, 658089.3.peg.2876, 658089.3.peg.2957